One subsystem of Model Exported from COBRA Toolbox (emilpaulitz/PCM), a genome-scale metabolic model of Arabidopsis thaliana: 19 reactions and 39 genes.

reaction | equation | compartment | EC | gene rule | PMID
(S)-Malate:NADP+ oxidoreductase(oxaloacetate-decarboxylating) | NADP+ + Malate -> NADPH + CO2, carbon dioxide + Pyruvate | chloroplast | 1.1.1.40 | CFC21_034362 or CFC21_047887 | -
pyruvate:pyruvate acetaldehydetransferase (decarboxylating); | 2 Pyruvate + H+, proton -> CO2, carbon dioxide + 2-Acetolactate | chloroplast | 2.2.1.6 | CFC21_084286 or CFC21_089060 or CFC21_093487 | -
ATP:pyruvate,phosphate phosphotransferase | Adenosine 5-triphosphate + Orthophosphate + Pyruvate -> Diphosphate, Pyrophosphate + Adenosine 5-monophosphate + Phosphoenolpyruvate + H+, proton | chloroplast | 2.7.9.1 | CFC21_002631 or CFC21_012257 or lcl_CM022211.1_prot_KAF6984658.1_3225 or lcl_CM022211.1_prot_KAF6984661.1_3228 or lcl_CM022212.1_prot_KAF6990135.1_3337 or lcl_CM022212.1_prot_KAF6990136.1_3338 or lcl_CM022213.1_prot_KAF6995816.1_3297 | -
acetyl adenylate:CoA acetyltransferase | CoA + Acetyl adenylate <-> Adenosine 5-monophosphate + [FA0705] CoA 2:0 [Acetyl coenzyme A] + 2 H+, proton | chloroplast | 6.2.1.1 | CFC21_023674 or CFC21_030002 or lcl_CM022214.1_prot_KAF7001649.1_3616 or lcl_CM022214.1_prot_KAF7001650.1_3617 or lcl_CM022216.1_prot_KAF7016377.1_3712 or lcl_CM022216.1_prot_KAF7016378.1_3713 or lcl_CM022226.1_prot_KAF7081365.1_4813 or lcl_CM022227.1_prot_KAF7086941.1_5382 or lcl_CM022228.1_prot_KAF7092075.1_4770 or lcl_CM022228.1_prot_KAF7092076.1_4769 | -
acetyl-CoA:3-methyl-2-oxobutanoate C-acetyltransferase (thioester-hydrolysing, carboxymethyl-forming); | H2O, water + [FA0705] CoA 2:0 [Acetyl coenzyme A] + 3-Methyl-2-oxobutanoate -> CoA + H+, proton + alpha-Isopropylmalate | chloroplast | 2.3.3.13 | CFC21_065088 or CFC21_070866 or CFC21_076849 or CFC21_096795 | -
ATP:acetate adenylyltransferase | Adenosine 5-triphosphate + Acetate + 2 H+, proton <-> Diphosphate, Pyrophosphate + Acetyl adenylate | chloroplast | 6.2.1.1 | CFC21_023674 or CFC21_030002 or lcl_CM022214.1_prot_KAF7001649.1_3616 or lcl_CM022214.1_prot_KAF7001650.1_3617 or lcl_CM022216.1_prot_KAF7016377.1_3712 or lcl_CM022216.1_prot_KAF7016378.1_3713 or lcl_CM022226.1_prot_KAF7081365.1_4813 or lcl_CM022227.1_prot_KAF7086941.1_5382 or lcl_CM022228.1_prot_KAF7092075.1_4770 or lcl_CM022228.1_prot_KAF7092076.1_4769 | -
(S)-malate:NADP+ oxidoreductase | NADP+ + Malate <-> NADPH + Oxaloacetate + H+, proton | chloroplast | 1.1.1.82 | lcl_CM022222.1_prot_KAF7056236.1_4621 or lcl_CM022223.1_prot_KAF7062770.1_6630 or lcl_CM022229.1_prot_KAF7095897.1_3570 or lcl_CM022229.1_prot_KAF7095899.1_3568 or lcl_CM022231.1_prot_KAF7108897.1_3490 | -
phosphate:oxaloacetate carboxy-lyase (adding phosphate;phosphoenolpyruvate-forming) | Orthophosphate + Oxaloacetate + H+, proton -> H2O, water + CO2, carbon dioxide + Phosphoenolpyruvate | chloroplast | 4.1.1.31 | - | -
acetaldehyde:NAD+ oxidoreductase | H2O, water + NAD+ + Acetaldehyde -> NADH + Acetate + 2 H+, proton | chloroplast | 1.2.1.3, 1.2.1.5 | ALDH3I1 [At4g34240] | -
(R)-S-Lactoylglutathione methylglyoxal-lyase (isomerizing) | (R)-S-Lactoylglutathione <-> Glutathione + H+, proton + Methylglyoxal | chloroplast | 4.4.1.5 | AT1G67280 [At1g67280] | -
acetaldehyde:NAD+ oxidoreductase (CoA-acetylating) | NAD+ + CoA + Acetaldehyde <-> NADH + [FA0705] CoA 2:0 [Acetyl coenzyme A] + H+, proton | chloroplast | 1.2.1.10 | - | -
pyruvaldehyde:NAD+ oxidoreductase; | H2O, water + NAD+ + Methylglyoxal -> NADH + Pyruvate + 2 H+, proton | chloroplast | 1.2.1.22, 1.2.1.23 | GRMZM2G060800_T02.CDS or GRMZM2G060800_T01.CDS | -
ATP:pyruvate,water phosphotransferase | H2O, water + Adenosine 5-triphosphate + Pyruvate -> Orthophosphate + Adenosine 5-monophosphate + Phosphoenolpyruvate + 2 H+, proton | chloroplast | 2.7.9.2 | GRMZM2G412611_T01.CDS | -
pyruvate:carbon-dioxide ligase (ADP-forming) | Adenosine 5-triphosphate + Pyruvate + Bicarbonate -> Adenosine 5-diphosphate + Orthophosphate + Oxaloacetate + H+, proton | chloroplast | 6.4.1.1 | Potri.010G183200 or Potri.008G074100 | -
2-oxopropanal:NADP+ oxidoreductase | H2O, water + NADP+ + Methylglyoxal -> NADPH + Pyruvate + 2 H+, proton | chloroplast | 1.2.1.49 | GRMZM2G060800_T02.CDS or GRMZM2G060800_T01.CDS | -
acetaldehyde:NADP+ oxidoreductase | H2O, water + NADP+ + Acetaldehyde -> NADPH + Acetate + 2 H+, proton | chloroplast | 1.2.1.4, 1.2.1.5 | - | -
(S)-malate hydro-lyase (fumarate-forming) | Malate <-> H2O, water + Fumarate | chloroplast | 4.2.1.2 | A0A178U603 | -
succinate:quinone oxidoreductase | Quinone + Succinate -> 2 H+, proton + Fumarate + Hydroquinone | chloroplast | 1.3.5.1 | - | -
(S)-malate:NAD+ oxidoreductase (decarboxylating) | NAD+ + Malate -> NADH + CO2, carbon dioxide + Pyruvate | chloroplast | 1.1.1.38, 1.1.1.39 | - | -

Genes: CFC21_084286, CFC21_089060, CFC21_093487, CFC21_002631, CFC21_012257, lcl_CM022211.1_prot_KAF6984658.1_3225, lcl_CM022211.1_prot_KAF6984661.1_3228, lcl_CM022212.1_prot_KAF6990135.1_3337, lcl_CM022212.1_prot_KAF6990136.1_3338, lcl_CM022213.1_prot_KAF6995816.1_3297, CFC21_034362, CFC21_047887, CFC21_023674, CFC21_030002, lcl_CM022214.1_prot_KAF7001649.1_3616, lcl_CM022214.1_prot_KAF7001650.1_3617, lcl_CM022216.1_prot_KAF7016377.1_3712, lcl_CM022216.1_prot_KAF7016378.1_3713, lcl_CM022226.1_prot_KAF7081365.1_4813, lcl_CM022227.1_prot_KAF7086941.1_5382, lcl_CM022228.1_prot_KAF7092075.1_4770, lcl_CM022228.1_prot_KAF7092076.1_4769, lcl_CM022222.1_prot_KAF7056236.1_4621, lcl_CM022223.1_prot_KAF7062770.1_6630, lcl_CM022229.1_prot_KAF7095897.1_3570, lcl_CM022229.1_prot_KAF7095899.1_3568, lcl_CM022231.1_prot_KAF7108897.1_3490, CFC21_065088, CFC21_070866, CFC21_076849, CFC21_096795, ALDH3I1, AT1G67280, A0A178U603, GRMZM2G060800_T02.CDS, GRMZM2G060800_T01.CDS, GRMZM2G412611_T01.CDS, Potri.010G183200, Potri.008G074100

Subsystem: Pyruvate metabolism